One subsystem of P1_G12 (Mvgnu/glyclact), a genome-scale metabolic model of an organism or community that the file does not name: 8 reactions and 2 genes.
The model file names no subsystems; reactions are grouped by the subsystem or pathway that their identifiers have in BiGG, VMH, KEGG or MetaCyc, so a group may be only a fragment of its pathway.

1. NADH hydratase
   H2O + NADH -> (R)-NADHX  (cytosol)
   Genes: KJGGLKMO_00189 (can also be spontaneous)

2. NADHX epimerase
   Adenosine 5'-(3-{5-[(2S)-5-carbamoyl-2-hydroxy-3,4-dihydropyridin-1-yl]-5-deoxy-?-D-ribofuranosyl} dihydrogen diphosphate) <-> (R)-NADHX  (cytosol)
   Genes: KJGGLKMO_03795

3. NADH hydratase
   H2O + NADH -> Adenosine 5'-(3-{5-[(2S)-5-carbamoyl-2-hydroxy-3,4-dihydropyridin-1-yl]-5-deoxy-?-D-ribofuranosyl} dihydrogen diphosphate)  (cytosol)
   Genes: KJGGLKMO_00189 (can also be spontaneous)

4. NADHX dehydratase
   ADP + Adenosine 5'-(3-{5-[(2S)-5-carbamoyl-2-hydroxy-3,4-dihydropyridin-1-yl]-5-deoxy-?-D-ribofuranosyl} dihydrogen diphosphate) -> AMP + H+ + NADH + Phosphate  (cytosol)
   Genes: KJGGLKMO_03795

5. NADPH hydratase
   H2O + NADPH -> (R)-NADPHX  (cytosol)
   Genes: KJGGLKMO_00189 (can also be spontaneous)

6. NADPHX epimerase
   (R)-NADPHX <-> (S)-NADPHX  (cytosol)
   Genes: KJGGLKMO_03795

7. NADPHX dehydratase
   ADP + (S)-NADPHX -> AMP + H+ + NADPH + Phosphate  (cytosol)
   Genes: KJGGLKMO_03795

8. NADPH hydratase
   H2O + NADPH -> (S)-NADPHX  (cytosol)
   Genes: KJGGLKMO_00189 (can also be spontaneous)

Subsystem: Metabolite Repair